D-Glutamine and D-glutamate metabolism in Staphylococcus aureus (strain ED98)
Subsystem of Path2Models BMID000000140730, a genome-scale metabolic model of Staphylococcus aureus (strain ED98). It holds 6 reactions and 7 genes.
The model assigns no subsystems; reactions are grouped by the KEGG pathway of their KEGG reaction, so a group may be only a fragment of its pathway. Arrows are two-way because the pipeline did not curate directions.

- H(+) + ADP + phosphate + UDP-N-acetylmuramoyl-L-alanyl-D-glutamate(4-) ⇌ UDP-N-acetylmuramoyl-L-alaninate(3-) + ATP + D-glutamate in the intracellular. UDP-N-acetylmuramoyl-L-alanine:D-glutamate ligase(ADP-forming) (EC 6.3.2.9), encoded by SAAV_1154. KEGG R02783.
- L-glutamate ⇌ D-glutamate in the intracellular. glutamate racemase (EC 5.1.1.3), encoded by SAAV_1118. KEGG R00260.
- H(+) + UDP-N-acetylmuramoyl-L-alaninate(3-) + ADP + phosphate ⇌ ATP + L-alanine zwitterion + UDP-N-acetyl-alpha-D-muramate in the intracellular. UDP-N-acetylmuramate:L-alanine ligase (ADP-forming) (EC 6.3.2.8), encoded by SAAV_1750. KEGG R03193.
- H2O + L-glutamine zwitterion ⇌ NH4(+) + L-glutamate in the intracellular. L-Glutamine amidohydrolase (EC 1.4.1.13, 1.4.7.1, 3.5.1.2, 3.5.1.38, 4.3.3.6, 6.3.5.4, 6.3.5.5), encoded by SAAV_1283. KEGG R00256.
- H2O + NAD(+) + L-glutamate ⇌ H(+) + NADH(2-) + NH4(+) + 2-oxoglutarate in the intracellular. L-glutamate:NAD+ oxidoreductase (deaminating) (EC 1.4.1.2, 1.4.1.3, 1.4.1.4), encoded by SAAV_0919 or SAAV_0414 or SAAV_0415. KEGG R00243.
- H2O + NADP(+) + L-glutamate ⇌ H(+) + NH4(+) + 2-oxoglutarate + NADPH in the intracellular. L-Glutamate:NADP+ oxidoreductase (deaminating) (EC 1.4.1.13, 1.4.1.2, 1.4.1.3, 1.4.1.4), encoded by SAAV_0414 or SAAV_0415 or SAAV_0919. KEGG R00248.